Cardiolipin Biosynthesis CL(18:2(9Z,12Z)/20:3(5Z,8Z,11Z)/20:3(5Z,8Z,11Z)/20:3(5Z,8Z,11Z)) (SMP0085382, PW086400)

Organism: Caenorhabditis elegans
Category: Metabolic

Summary:
Cardiolipin (CL) is an important component of the inner mitochondrial membrane where it constitutes about 20% of the total lipid composition. It is essential for the optimal function of numerous enzymes that are involved in mitochondrial energy metabolism (Wikipedia). Cardiolipin biosynthesis occurs mainly in the mitochondria, but there also exists an alternative synthesis route for CDP-diacylglycerol that takes place in the endoplasmic reticulum. This second route may supplement this pathway. All membrane-localized enzymes are coloured dark green in the image. First, dihydroxyacetone phosphate (or glycerone phosphate) from glycolysis is used by the cytosolic enzyme glycerol-3-phosphate dehydrogenase [NAD(+)] to synthesize sn-glycerol 3-phosphate. Second, the mitochondrial outer membrane enzyme glycerol-3-phosphate acyltransferase esterifies an acyl-group to the sn-1 position of sn-glycerol 3-phosphate to form 1-acyl-sn-glycerol 3-phosphate (lysophosphatidic acid or LPA). Third, the enzyme 1-acyl-sn-glycerol-3-phosphate acyltransferase converts LPA into phosphatidic acid (PA or 1,2-diacyl-sn-glycerol 3-phosphate) by esterifying an acyl-group to the sn-2 position of the glycerol backbone. PA is then transferred to the inner mitochondrial membrane to continue cardiolipin synthesis. Fourth, magnesium-dependent phosphatidate cytidylyltransferase catalyzes the conversion of PA into CDP-diacylglycerol. Fifth, CDP-diacylglycerol--glycerol-3-phosphate 3-phosphatidyltransferase synthesizes phosphatidylglycerophosphate (PGP). Sixth, phosphatidylglycerophosphatase and protein-tyrosine phosphatase dephosphorylates PGP to form phosphatidylglycerol (PG). Last, cardiolipin synthase catalyzes the synthesis of cardiolipin by transferring a phosphatidyl group from a second CDP-diacylglycerol to PG.

Proteins:
Probable glycerol-3-phosphate dehydrogenase 2 (gpdh-2, P34517); Probable cardiolipin synthase (CMP-forming) (crls-1, O01916); Uncharacterized protein (F13D11.3, Q19388); CDP-diacylglycerol--glycerol-3-phosphate 3-phosphatidyltransferase (pgs-1, Q9BL79); Phosphatidate cytidylyltransferase (cdgs-1, P53439); Putative 1-acyl-sn-glycerol-3-phosphate acyltransferase acl-1 (acl-1, Q93841); Probable glycerol-3-phosphate acyltransferase, mitochondrial (acl-6, Q22949)

Metabolites:
CDP-DG(18:2(9Z,12Z)/20:3(5Z,8Z,11Z)); CDP-DG(20:3(5Z,8Z,11Z)/20:3(5Z,8Z,11Z)); CL(18:2(9Z,12Z)/20:3(5Z,8Z,11Z)/20:3(5Z,8Z,11Z)/20:3(5Z,8Z,11Z)); Coenzyme A; Cytidine monophosphate; Cytidine triphosphate; Dihydroxyacetone phosphate; Glycerol 3-phosphate; Hydrogen Ion; LPA(18:2(9Z,12Z)/0:0); Linoleoyl-CoA; Meadoyl-CoA; NAD; NADH; PA(18:2(9Z,12Z)/20:3(5Z,8Z,11Z)); PG(18:2(9Z,12Z)/20:3(5Z,8Z,11Z)); PGP(18:2(9Z,12Z)/20:3(5Z,8Z,11Z)); Phosphate; Pyrophosphate; Water

Steps:
1. NADH + Dihydroxyacetone phosphate + Hydrogen Ion => NAD + Glycerol 3-phosphate; catalysed by Glycerol-3-phosphate dehydrogenase [NAD(+)], cytoplasmic (gpdh-2)
2. Linoleoyl-CoA + Glycerol 3-phosphate => Coenzyme A + LPA(18:2(9Z,12Z)/0:0); catalysed by Probable glycerol-3-phosphate acyltransferase, mitochondrial (acl-6)
3. LPA(18:2(9Z,12Z)/0:0) + Meadoyl-CoA => Coenzyme A + PA(18:2(9Z,12Z)/20:3(5Z,8Z,11Z)); catalysed by Putative 1-acyl-sn-glycerol-3-phosphate acyltransferase acl-1 (acl-1)
4. Transport: PA(18:2(9Z,12Z)/20:3(5Z,8Z,11Z)) [Mitochondrial Outer Membrane] => PA(18:2(9Z,12Z)/20:3(5Z,8Z,11Z)) [Mitochondrial Inner Membrane]
5. Cytidine triphosphate + PA(18:2(9Z,12Z)/20:3(5Z,8Z,11Z)) => CDP-DG(18:2(9Z,12Z)/20:3(5Z,8Z,11Z)) + Pyrophosphate; catalysed by Phosphatidate cytidylyltransferase (cdgs-1); EC 2.7.7.41
6. CDP-DG(18:2(9Z,12Z)/20:3(5Z,8Z,11Z)) + Glycerol 3-phosphate => Cytidine monophosphate + PGP(18:2(9Z,12Z)/20:3(5Z,8Z,11Z)); catalysed by CDP-diacylglycerol--glycerol-3-phosphate 3-phosphatidyltransferase (pgs-1); EC 2.7.8.5
7. Water + PGP(18:2(9Z,12Z)/20:3(5Z,8Z,11Z)) => PG(18:2(9Z,12Z)/20:3(5Z,8Z,11Z)) + Phosphate; catalysed by Uncharacterized protein (F13D11.3)
8. CDP-DG(20:3(5Z,8Z,11Z)/20:3(5Z,8Z,11Z)) + PG(18:2(9Z,12Z)/20:3(5Z,8Z,11Z)) => Cytidine monophosphate + CL(18:2(9Z,12Z)/20:3(5Z,8Z,11Z)/20:3(5Z,8Z,11Z)/20:3(5Z,8Z,11Z)); catalysed by Probable cardiolipin synthase (CMP-forming) (crls-1)

Linked pathways:
Glycolysis via Dihydroxyacetone phosphate

References:
PMID 22409430, PMID 28978773, PMID 26121959